One subsystem of AGORA2 Bacteroides sp HPS0048, a genome-scale metabolic model of Bacteroides sp HPS0048, version 2.01: 18 reactions and 18 genes.

reaction | equation | compartment | EC | gene rule | PMID
Deoxyribokinase | ATP + 2-deoxy-D-ribose -> 2-deoxy-D-ribose 5-phosphate(2-) + ADP + H+ | cytosol | 2.7.1.15 | HMPREF1214_RS00900 or HMPREF1214_RS04115 | -
2-Deoxy-D-ribose-5-phosphate acetaldehyde-lyase | 2-deoxy-D-ribose 5-phosphate(2-) <-> Acetaldehyde + Glyceraldehyde 3-phosphate | cytosol | 4.1.2.4 | HMPREF1214_RS02815 | -
2-dehydro-3-deoxy-D-gluconate-6-phosphate | 2-Dehydro-3-deoxy-D-gluconate 6-phosphate <-> Glyceraldehyde 3-phosphate + Pyruvate | cytosol | 4.1.2.14 | HMPREF1214_RS08730 and HMPREF1214_RS08730 | -
Transaldolase | Glyceraldehyde 3-phosphate + Sedoheptulose 7-phosphate <-> D-Erythrose 4-phosphate + D-Fructose 6-phosphate | cytosol | 2.2.1.2 | HMPREF1214_RS15435 | -
Sedoheptulose 1,7-bisphosphate D-glyceraldehyde-3-phosphate-lyase | Sedoheptulose 1,7-bisphosphate <-> Dihydroxyacetone phosphate + D-Erythrose 4-phosphate | cytosol | 4.1.2.13 | HMPREF1214_RS15240 or HMPREF1214_RS15410 | -
Transketolase | D-Erythrose 4-phosphate + D-xylulose 5-phosphate(2-) <-> D-Fructose 6-phosphate + Glyceraldehyde 3-phosphate | cytosol | 2.2.1.1 | HMPREF1214_RS18175 | -
Transketolase | alpha-D-Ribose 5-phosphate + D-xylulose 5-phosphate(2-) <-> Glyceraldehyde 3-phosphate + Sedoheptulose 7-phosphate | cytosol | 2.2.1.1 | HMPREF1214_RS18175 | -
ATPSedoheptulose 7-phosphate 1-phosphotransferase | ATP + Sedoheptulose 7-phosphate -> ADP + H+ + Sedoheptulose 1,7-bisphosphate | cytosol | 2.7.1.11 | HMPREF1214_RS03195 or HMPREF1214_RS07095 | -
beta-D-Glucose-6-phosphateNADP+ 1-oxoreductase | beta-D-glucose 6-phosphate + NADP+ <-> 6-phospho-D-glucono-1,5-lactone + H+ + NADPH | cytosol | 1.1.1.49 | HMPREF1214_RS13300 | -
6-Phosphogluconolactonase | 6-phospho-D-glucono-1,5-lactone + H2O -> 6-Phospho-D-gluconate + H+ | cytosol | 3.1.1.31 | HMPREF1214_RS13295 | -
Phosphogluconate Dehydrogenase | 6-Phospho-D-gluconate + NADP+ -> CO2 + NADPH + D-ribulose 5-phosphate(2-) | cytosol | 1.1.1.351, 1.1.1.44 | HMPREF1214_RS13305 | -
Ribulose 5-Phosphate 3-Epimerase | D-ribulose 5-phosphate(2-) <-> D-xylulose 5-phosphate(2-) | cytosol | 5.1.3.1 | HMPREF1214_RS22580 | -
Ribose-5-Phosphate Isomerase | alpha-D-Ribose 5-phosphate <-> D-ribulose 5-phosphate(2-) | cytosol | 5.3.1.6 | HMPREF1214_RS21920 or HMPREF1214_RS18180 | -
phosphogluconate dehydrogenase, NAD-dependent | 6-Phospho-D-gluconate + NAD+ -> CO2 + NADH + D-ribulose 5-phosphate(2-) | cytosol | - | HMPREF1214_RS13305 | -
glucose 6-phosphate dehydrogenase | D-Glucose 6-phosphate + NADP+ -> 6-phospho-D-glucono-1,5-lactone + H+ + NADPH | cytosol | - | HMPREF1214_RS13300 | -
Ribokinase | ATP + D-ribose -> ADP + H+ + alpha-D-Ribose 5-phosphate | cytosol | 2.7.1.15 | HMPREF1214_RS00900 or HMPREF1214_RS04115 | -
Phosphoribosylpyrophosphate Synthetase | ATP + alpha-D-Ribose 5-phosphate <-> AMP + H+ + 5-Phospho-alpha-D-ribose 1-diphosphate | cytosol | 2.7.6.1 | HMPREF1214_RS11530 | -
Xylulokinase | ATP + D-xylulose -> ADP + H+ + D-xylulose 5-phosphate(2-) | cytosol | 2.7.1.17 | HMPREF1214_RS11210 | -

Subsystem: Pentose phosphate pathway